One subsystem of P1_B11 (Mvgnu/glyclact), a genome-scale metabolic model of an organism or community that the file does not name: 4 reactions and 5 genes.
The model file names no subsystems; reactions are grouped by the subsystem or pathway that their identifiers have in BiGG, VMH, KEGG or MetaCyc, so a group may be only a fragment of its pathway.

1. ALAS
   Glycine + H+ + Succinyl-CoA ⇌ 5-Amino-4-oxopentanoate + CO2 + CoA  (cytosol)

2. Betaine-aldehyde dehydrogenase, EC 1.2.1.8
   Betaine aldehyde + H2O + NAD+ → Glycine betaine + 2 H+ + NADH  (cytosol)
   Genes: MHIAMECG_03973 or MHIAMECG_04389

3. Glycine-cleavage complex, EC 1.4.4.2
   Glycine + H+ + Lipoylprotein S2X → S Aminomethyldihydrolipoylprotein CH6NS2X + CO2  (cytosol)
   Genes: MHIAMECG_00085 or MHIAMECG_00087

4. Serine racemase, EC 5.1.1.10, 5.1.1.18
   L-Serine ⇌ D-Serine  (cytosol)
   Genes: MHIAMECG_03071

Genes: MHIAMECG_03973, MHIAMECG_04389, MHIAMECG_00085, MHIAMECG_00087, MHIAMECG_03071

Subsystem: Glycine, serine and threonine metabolism